Gut microbiome atlas model msp_0906: Lysine biosynthesis
Organism: [Clostridium] sp. 2789STDY5834924 (metagenomic species pangenome msp_0906)
12 reactions.
The model file names no subsystems; reactions are grouped by the subsystem or pathway that their identifiers have in BiGG, VMH, KEGG or MetaCyc, so a group may be only a fragment of its pathway.

1. L-2-Aminoadipate:2-oxoglutarate aminotransferase, EC 2.6.1.39
   2-Oxoglutarate + L-2-Aminoadipate <=> L-Glutamate + 2-Oxoadipate  (cytosol)

2. Acetyl-L,L-diaminopimelate aminotransferase, EC 2.6.1.-
   2-Oxoglutarate + N-acetyl-LL-2,6-diaminopimelate <=> L-Glutamate + L-2-Acetamido-6-oxopimelate  (cytosol)

3. N-Succinyl-L-2,6-diaminoheptanedioate:2-ocoglytarate, EC 2.6.1.17
   2-Oxoglutarate + N-Succinyl-L-2,6-diaminopimelate <=> L-Glutamate + N-Succinyl-L-2-amino-6-oxopimelate  (cytosol)

4. Acetyl-CoA:L-2,3,4,5-tetrahydrodipicolinate N2-acetyltransferase, EC 2.3.1.89
   H2O + Acetyl-CoA + tetrahydrodipicolinate <=> CoA + L-2-Acetamido-6-oxopimelate  (cytosol)

5. N6-Acetyl-LL-2,6-diaminoheptanedioate amidohydrolase, EC 3.5.1.47
   H2O + N-acetyl-LL-2,6-diaminopimelate => Acetate + LL-2,6-Diaminopimelate  (cytosol)

6. N-Succinyl-LL-2,6-diaminoheptanedioate amidohydrolase, EC 3.5.1.18
   H2O + N-Succinyl-L-2,6-diaminopimelate <=> Succinate + LL-2,6-Diaminopimelate  (cytosol)

7. LL-2,6-Diaminoheptanedioate 2-epimerase, EC 5.1.1.7
   LL-2,6-Diaminopimelate <=> meso-2,6-Diaminopimelate  (cytosol)

8. UDP-N-acetylmuramoyl-L-alanyl-D-glutamate:meso-2,6-, EC 6.3.2.13
   ATP + meso-2,6-Diaminopimelate + UDP-N-acetylmuramoyl-L-alanyl-D-glutamate => ADP + Phosphate + H+ + UDP-N-acetylmuramoyl-L-alanyl-D-gamma-glutamyl-meso-2-6-diaminopimelate  (cytosol)

9. UDP-N-acetylmuramoyl-L-alanyl-D-glutamyl-meso-2,6-, EC 6.3.2.10, 6.3.2.15
   ATP + Ala-Ala + UDP-N-acetylmuramoyl-L-alanyl-D-gamma-glutamyl-meso-2-6-diaminopimelate => ADP + Phosphate + H+ + UDP-N-acetylmuramoyl-L-alanyl-D-glutamyl-6-carboxy-L-lysyl-D-alanyl- D-alanine  (cytosol)

10. LL-2,6-diaminoheptanedioate:2-oxoglutarate aminotransferase, EC 2.6.1.83
   2-Oxoglutarate + LL-2,6-Diaminopimelate => H2O + L-Glutamate + H+ + tetrahydrodipicolinate  (cytosol)

11. 2,3,4,5-Tetrahydrodipicolinate:NAD+ oxidoreductase, EC 1.3.1.26
   NAD + tetrahydrodipicolinate <=> NADH + H+ + Dihydrodipicolinate  (cytosol)

12. 2,3,4,5-Tetrahydrodipicolinate:NADP+ oxidoreductase, EC 1.3.1.26
   NADP + tetrahydrodipicolinate <=> NADPH + H+ + Dihydrodipicolinate  (cytosol)